Path2Models BMID000000142386: Butirosin and neomycin biosynthesis
Organism: Serratia sp. AS13
3 reactions and 3 genes.
The model assigns no subsystems; reactions are grouped by the KEGG pathway of their KEGG reaction, so a group may be only a fragment of its pathway. Arrows are two-way because the pipeline did not curate directions.

- H(+) + beta-D-glucose 6-phosphate(2-) + ADP <=> ATP + D-glucopyranose in the intracellular. ATP:D-glucose 6-phosphotransferase (EC 2.7.1.1, 2.7.1.2), encoded by SerAS13_3602.
- 2 H(+) + flavin mononucleotide + NADPH <=> FMNH2 + NADP(+) in the intracellular. FMNH2:NADP+ oxidoreductase (EC 1.5.1.-, 1.5.1.29, 1.5.1.38, 1.5.1.39), encoded by SerAS13_1712 or SerAS13_0214.
- 2 H(+) + NADH(2-) + flavin mononucleotide <=> FMNH2 + NAD(+) in the intracellular. FMNH2:NAD+ oxidoreductase (EC 1.5.1.-, 1.5.1.29, 1.5.1.39, 1.5.1.41, 1.5.1.42), encoded by SerAS13_0214 or SerAS13_1712.

Genes: SerAS13_3602, SerAS13_1712, SerAS13_0214